4-sulfocatechol degradation in an organism or community that the file does not name
Subsystem of MGYG000316505.gff (ParkinsonLab/ChickenGIT_modeling), a genome-scale metabolic model of an organism or community that the file does not name. It holds 3 reactions and 1 gene.

1. 3-oxoadipate:NAD+ oxidoreductase, EC 1.3.1.32
   H+ + NADH + Maleylacetate -> NAD + 3-Oxoadipate  (cytosol)
   Genes: MGYG000316505_7_53212_51797

2. 3-oxoadipate:NADP+ oxidoreductase, EC 1.3.1.32
   H+ + NADPH + Maleylacetate -> NADP + 3-Oxoadipate  (cytosol)
   Genes: MGYG000316505_7_53212_51797

3. maleylacetate reductase, EC 1.3.1.32
   H+ + NADH + 5-Methylmaleylacetate -> NAD + 2-Methyl-3-oxoadipate  (cytosol)
   Genes: MGYG000316505_7_53212_51797